# Valine, leucine and isoleucine degradation - Lactobacillus johnsonii FI9785
KEGG pathway ljf00280
Organism: Lactobacillus johnsonii FI9785 (Prokaryotes > Bacteria > Bacilli > Lactobacillus)
Projected from a reference pathway through KEGG orthologs, so not all of it need apply to this organism.
Class: Metabolism > Amino acid metabolism

## Reactions
Acetyl-CoA <=> Acetoacetyl-CoA. 2 Acetyl-CoA <=> CoA + Acetoacetyl-CoA (R00238, EC 2.3.1.9). Catalysed by acetyl-CoA C-acetyltransferase: mvaC (FI9785_1400).
Acetyl-CoA + Acetoacetyl-CoA => (S)-3-Hydroxy-3-methylglutaryl-CoA. (S)-3-Hydroxy-3-methylglutaryl-CoA + CoA <=> Acetyl-CoA + H2O + Acetoacetyl-CoA (R01978, EC 2.3.3.10). Catalysed by hydroxymethylglutaryl-CoA synthase: mvaS (FI9785_1398).
